TCA cycle in an organism or community that the file does not name
Subsystem of GCF_019130895.1 (pascalaldo/bigg_models_data), a genome-scale metabolic model of an organism or community that the file does not name. It holds 3 reactions and 2 genes.
The model file names no subsystems; reactions are grouped by the subsystem or pathway that their identifiers have in BiGG, VMH, KEGG or MetaCyc, so a group may be only a fragment of its pathway.

1. Pyruvate carboxylase (PC), EC 6.4.1.1
   ATP + Bicarbonate + Pyruvate → ADP + H+ + Oxaloacetate + Phosphate  (cytosol)
   Genes: CLOINNGCF_019130895_13155

2. Pyruvate dehydrogenase (dihydrolipoamide dehydrogenase) reversible (PDHcr), EC 1.8.1.4
   Dihydrolipoamide + NAD+ → H+ + Lipoamide + NADH  (cytosol)
   Genes: CLOINNGCF_019130895_04315

3. Oxoglutarate dehydrogenase (lipoamide) (AKGDa), EC 1.2.4.2
   2-Oxoglutarate + H+ + Lipoamide ⇌ CO2 + S Succinyldihydrolipoamide  (cytosol)